A KEGG organism pathway
Organism: Helicobacter pylori BM012S (Prokaryotes > Bacteria > Campylobacterota > Helicobacter)
The steps and any description are KEGG's general ones. This genome's genes are matched to them by orthology.

Reactions:
- Formamide => Ammonia. Formamide + H2O <=> Formate + Ammonia (R00524, EC 3.5.1.49). Catalysed by formamidase: U064_0367.
- L-Asparagine => L-Aspartate. L-Asparagine + H2O <=> L-Aspartate + Ammonia (R00485, EC 3.5.1.1). Catalysed by L-asparaginase: U064_1031.
- 3-Cyano-L-alanine => gamma-Glutamyl-beta-cyanoalanine. 3-Cyano-L-alanine + L-Glutamate <=> gamma-Glutamyl-beta-cyanoalanine + H2O (R03970, EC 2.3.2.2). Catalysed by gamma-glutamyltranspeptidase / glutathione hydrolase: U064_1439.
- 3-Aminopropiononitrile => gamma-Glutamyl-beta-aminopropiononitrile. 3-Aminopropiononitrile + L-Glutamate <=> gamma-Glutamyl-beta-aminopropiononitrile + H2O (R03971, EC 2.3.2.2). Catalysed by gamma-glutamyltranspeptidase / glutathione hydrolase: U064_1439.
- Glycine <=> L-Serine. 5,10-Methylenetetrahydrofolate + Glycine + H2O <=> Tetrahydrofolate + L-Serine (R00945, EC 2.1.2.1). Catalysed by glycine hydroxymethyltransferase: U064_0526.

This pathway is Cyanoamino acid metabolism - Helicobacter pylori BM012S.
KEGG pathway hez00460
Class: Metabolism > Metabolism of other amino acids
